One subsystem of . (ModelSEED/MicrobiomeNotebooks), a genome-scale metabolic model of Subdoligranulum variabile DSM 15176: 3 reactions and 6 genes.
The model file names no subsystems; reactions are grouped by the subsystem or pathway that their identifiers have in BiGG, VMH, KEGG or MetaCyc, so a group may be only a fragment of its pathway.

reaction | equation | compartment | EC | gene rule | PMID
3-Deoxy-D-manno-octulosonate-8-phosphate 8-phosphohydrolase | H2O + 3-Deoxy-D-manno-octulosonate8-phosphate => Phosphate + KDO | cytosol | 3.1.3.45 | LNLACP_03780 | -
CTP:3-deoxy-D-manno-octulosonate cytidylyltransferase | CTP + KDO => PPi + H+ + CMP-KDO | cytosol | 2.7.7.38 | LNLACP_03770 | -
(R)-3-Hydroxytetradecanoly-[acyl-carrier-protein]:UDP-N-acetyl-glucosamine 3-O-(3-hydroxytetradecanoyl)transferase | UDP-N-acetylglucosamine + H+ + HMA => UDP-3-O-(beta-hydroxymyristoyl)-N-acetylglucosamine + ACP | cytosol | 2.3.1.129 | LNLACP_01345 or LNLACP_01690 or LNLACP_03515 or LNLACP_04410 | -

Subsystem: Lipopolysaccharide biosynthesis